One subsystem of Synechocystis sp. PCC 6803_GCF_000009725.1.seed (wupeng1998/PEAR), a genome-scale metabolic model of Synechocystis sp. PCC 6803: 6 reactions and 5 genes.
The model file names no subsystems; reactions are grouped by the subsystem or pathway that their identifiers have in BiGG, VMH, KEGG or MetaCyc, so a group may be only a fragment of its pathway.

reaction | equation | compartment | EC | gene rule | PMID
ATP:alpha-D-glucose-1-phosphate adenylyltransferase | ATP + Glucose-1-phosphate => PPi + ADPglucose | cytosol | 2.7.7.27 | WP_010874302.1 | -
Maltose:phosphate 1-beta-D-glucosyltransferase | Phosphate + Maltose <=> D-Glucose + beta-D-Glucose 1-phosphate | cytosol | 2.4.1.8 | WP_010872181.1 or WP_020861619.1 | -
Amylomaltase (maltotetraose) | Maltose + Maltotetraose <=> D-Glucose + Maltopentaose | cytosol | 2.4.1.25, 2.4.1.8, 3.2.1.20 | WP_010871430.1 | -
Amylomaltase (maltopentaose) | Maltose + Maltopentaose <=> D-Glucose + Maltohexaose | cytosol | 2.4.1.25, 2.4.1.8, 3.2.1.20 | WP_010871430.1 | -
Amylomaltase (maltotriose) | Maltose + Amylotriose <=> D-Glucose + Maltotetraose | cytosol | 2.4.1.25, 2.4.1.8, 3.2.1.20 | WP_010871430.1 | -
CTP:alpha-D-glucose-1-phosphate cytidylyltransferase | CTP + Glucose-1-phosphate => PPi + CDP-glucose | cytosol | 2.7.7.33 | WP_010871531.1 | -

Genes: WP_010871430.1, WP_010874302.1, WP_010872181.1, WP_020861619.1, WP_010871531.1

Subsystem: Starch and sucrose metabolism